Cardiolipin Biosynthesis CL(13:0/a-15:0/17:0/a-21:0) (SMP0196477)

Organism: Homo sapiens
Category: Metabolite Pathway / Metabolic

Summary:
Cardiolipin (CL) is an important component of the inner mitochondrial membrane where it constitutes about 20% of the total lipid composition. It is essential for the optimal function of numerous enzymes that are involved in mitochondrial energy metabolism (Wikipedia). Cardiolipin biosynthesis occurs mainly in the mitochondria, but there also exists an alternative synthesis route for CDP-diacylglycerol that takes place in the endoplasmic reticulum. This second route may supplement this pathway. All membrane-localized enzymes are coloured dark green in the image. First, dihydroxyacetone phosphate (or glycerone phosphate) from glycolysis is used by the cytosolic enzyme glycerol-3-phosphate dehydrogenase [NAD(+)] to synthesize sn-glycerol 3-phosphate. Second, the mitochondrial outer membrane enzyme glycerol-3-phosphate acyltransferase esterifies an acyl-group to the sn-1 position of sn-glycerol 3-phosphate to form 1-acyl-sn-glycerol 3-phosphate (lysophosphatidic acid or LPA). Third, the enzyme 1-acyl-sn-glycerol-3-phosphate acyltransferase converts LPA into phosphatidic acid (PA or 1,2-diacyl-sn-glycerol 3-phosphate) by esterifying an acyl-group to the sn-2 position of the glycerol backbone. PA is then transferred to the inner mitochondrial membrane to continue cardiolipin synthesis. Fourth, magnesium-dependent phosphatidate cytidylyltransferase catalyzes the conversion of PA into CDP-diacylglycerol. Fifth, CDP-diacylglycerol--glycerol-3-phosphate 3-phosphatidyltransferase synthesizes phosphatidylglycerophosphate (PGP). Sixth, phosphatidylglycerophosphatase and protein-tyrosine phosphatase dephosphorylates PGP to form phosphatidylglycerol (PG). Last, cardiolipin synthase catalyzes the synthesis of cardiolipin by transferring a phosphatidyl group from a second CDP-diacylglycerol to PG. It requires a divalent metal cation cofactor.

References:
PMID 16678169, PMID 21173190, PMID 22409430, PMID 16460752, PMID 24549054, PMID 7772607, PMID 14702039, PMID 17974005